Pentose phosphate pathway in Mycobacterium abscessus 4S 0726 RA
Subsystem of AGORA2 Mycobacterium abscessus 4S 0726 RA, a genome-scale metabolic model of Mycobacterium abscessus 4S 0726 RA, version 2.01. It holds 17 reactions and 15 genes.
Reactions are grouped by the subsystem they have in other AGORA2 strains.

1. Deoxyribokinase (DRBK), EC 2.7.1.15
   ATP + 2-deoxy-D-ribose → 2-deoxy-D-ribose 5-phosphate(2-) + ADP + H+  (cytoplasm)
   Genes: HJ85_RS16020

2. 2-Deoxy-D-ribose-5-phosphate acetaldehyde-lyase (DRPAr), EC 4.1.2.4
   2-deoxy-D-ribose 5-phosphate(2-) ⇌ Acetaldehyde + Glyceraldehyde 3-phosphate  (cytoplasm)
   Genes: HJ85_RS04670

3. Transaldolase (TALA), EC 2.2.1.2
   Glyceraldehyde 3-phosphate + Sedoheptulose 7-phosphate ⇌ D-Erythrose 4-phosphate + D-Fructose 6-phosphate  (cytoplasm)
   Genes: 1001726.3.2396_41.peg

4. Sedoheptulose 1,7-bisphosphate D-glyceraldehyde-3-phosphate-lyase (FBA3), EC 4.1.2.13
   Sedoheptulose 1,7-bisphosphate ⇌ Dihydroxyacetone phosphate + D-Erythrose 4-phosphate  (cytoplasm)
   Genes: HJ85_RS03625

5. Transketolase (TKT2), EC 2.2.1.1
   D-Erythrose 4-phosphate + D-xylulose 5-phosphate(2-) ⇌ D-Fructose 6-phosphate + Glyceraldehyde 3-phosphate  (cytoplasm)
   Genes: 1001726.3.2395_42.peg

6. Transketolase (TKT1), EC 2.2.1.1
   alpha-D-Ribose 5-phosphate + D-xylulose 5-phosphate(2-) ⇌ Glyceraldehyde 3-phosphate + Sedoheptulose 7-phosphate  (cytoplasm)
   Genes: 1001726.3.2395_42.peg

7. ATPSedoheptulose 7-phosphate 1-phosphotransferase (PFK_3), EC 2.7.1.11
   ATP + Sedoheptulose 7-phosphate → ADP + H+ + Sedoheptulose 1,7-bisphosphate  (cytoplasm)
   Genes: HJ85_RS08580

8. beta-D-Glucose-6-phosphateNADP+ 1-oxoreductase (G6PBDH), EC 1.1.1.49
   beta-D-glucose 6-phosphate + NADP+ ⇌ 6-phospho-D-glucono-1,5-lactone + H+ + NADPH  (cytoplasm)
   Genes: 1001726.3.2397_46.peg

9. 6-Phosphogluconolactonase (PGL), EC 3.1.1.31
   6-phospho-D-glucono-1,5-lactone + H2O → 6-Phospho-D-gluconate + H+  (cytoplasm)
   Genes: 1001726.3.2399_31.peg

10. Phosphogluconate Dehydrogenase (GND), EC 1.1.1.351, 1.1.1.44
   6-Phospho-D-gluconate + NADP+ → CO2 + NADPH + D-ribulose 5-phosphate(2-)  (cytoplasm)
   Genes: 1001726.3.2052_18.peg or 1001726.3.4649_18.peg

11. Ribulose 5-Phosphate 3-Epimerase (RPE), EC 5.1.3.1
   D-ribulose 5-phosphate(2-) ⇌ D-xylulose 5-phosphate(2-)  (cytoplasm)
   Genes: HJ85_RS11170

12. D-Xylulose 5-phosphate D-glyceraldehyde-3-phosphate-lyase (XU5PG3PL), EC 4.1.2.22
   phosphate + D-xylulose 5-phosphate(2-) → Acetyl phosphate + Glyceraldehyde 3-phosphate + H2O  (cytoplasm)
   Genes: HJ85_RS12600

13. Ribose-5-Phosphate Isomerase (RPI), EC 5.3.1.6
   alpha-D-Ribose 5-phosphate ⇌ D-ribulose 5-phosphate(2-)  (cytoplasm)
   Genes: 1001726.3.1386_40.peg

14. glucose 6-phosphate dehydrogenase (G6PDH2)
   D-Glucose 6-phosphate + NADP+ → 6-phospho-D-glucono-1,5-lactone + H+ + NADPH  (cytoplasm)
   Genes: 1001726.3.2397_46.peg

15. gluconokinase (GNK), EC 2.7.1.12
   ATP + D-gluconate → 6-Phospho-D-gluconate + ADP + H+  (cytoplasm)
   Genes: HJ85_RS06860

16. Ribokinase (RBK), EC 2.7.1.15
   ATP + D-ribose → ADP + H+ + alpha-D-Ribose 5-phosphate  (cytoplasm)
   Genes: HJ85_RS16020

17. Phosphoribosylpyrophosphate Synthetase (PRPPS), EC 2.7.6.1
   ATP + alpha-D-Ribose 5-phosphate ⇌ AMP + H+ + 5-Phospho-alpha-D-ribose 1-diphosphate  (cytoplasm)
   Genes: HJ85_RS18350